Organism: Rattus norvegicus
Category: Metabolite Pathway / Metabolic
Propagated by homology from SMP0023498

Description
A triglyceride (TG, triacylglycerol, TAG, or triacylglyceride) is an ester derived from glycerol and three fatty acids. Triglycerides are the main constituents of body fat in humans and other animals, as well as vegetable fat. They are also present in the blood to enable the bidirectional transference of adipose fat and blood glucose from the liver, and are a major component of human skin oils. (Wikipedia) De novo biosynthesis of triglycerides is also known as the phosphatidic acid pathway, and it is mainly associated with the liver and adipose tissue. All membrane-localized enzymes are coloured dark green in the image. First, dihydroxyacetone phosphate (or glycerone phosphate) from glycolysis is used by the cytosolic enzyme glycerol-3-phosphate dehydrogenase [NAD(+)] to synthesize sn-glycerol 3-phosphate. Second, the mitochondrial outer membrane enzyme glycerol-3-phosphate acyltransferase esterifies an acyl-group to the sn-1 position of sn-glycerol 3-phosphate to form 1-acyl-sn-glycerol 3-phosphate (lysophosphatidic acid or LPA). The next three steps are localized to the endoplasmic reticulum membrane. The enzyme 1-acyl-sn-glycerol-3-phosphate acyltransferase converts LPA into phosphatidic acid (1,2-diacyl-sn-glycerol 3-phosphate) by esterifying an acyl-group to the sn-2 position of the glycerol backbone. Next, magnesium-dependent phosphatidate phosphatase catalyzes the conversion of phosphatidic acid into diacylglycerol. Last, the enzyme diacylglycerol O-acyltransferase synthesizes triacylglycerol from diacylglycerol and a fatty acyl-CoA.

Reactions among these elements
1. Dihydroxyacetone phosphate + NADH => Glycerol 3-phosphate + NAD; catalysed by Glycerol-3-phosphate dehydrogenase [NAD(+)], cytoplasmic
2. Erucoyl-CoA + Glycerol 3-phosphate => Coenzyme A + LysoPA(22:1(13Z)/0:0); catalysed by Glycerol-3-phosphate acyltransferase (Gpat2)
3. LysoPA(22:1(13Z)/0:0) + Myristoleoyl-CoA => Coenzyme A + PA(22:1(13Z)/14:1(9Z)); catalysed by 1-Acyl-sn-glycerol-3-phosphate acyltransferase
4. PA(22:1(13Z)/14:1(9Z)) + Water => DG(22:1(13Z)/14:1(9Z)/0:0) + Phosphate; catalysed by Phosphatidate phosphatase
5. DG(22:1(13Z)/14:1(9Z)/0:0) + Nervonoyl-CoA => TG(22:1(13Z)/14:1(9Z)/24:1(15Z)) + Coenzyme A; catalysed by Diacylglycerol O-acyltransferase

Proteins
Glycerol-3-phosphate dehydrogenase [NAD(+)], cytoplasmic (Gpd1, Q5I0F4)

Metabolites
Coenzyme A; DG(22:1(13Z)/14:1(9Z)/0:0); Dihydroxyacetone phosphate; Erucoyl-CoA; Glycerol 3-phosphate; Hydrogen Ion; LysoPA(22:1(13Z)/0:0); Myristoleoyl-CoA; NAD; NADH; Nervonoyl-CoA; PA(22:1(13Z)/14:1(9Z)); Phosphate; TG(22:1(13Z)/14:1(9Z)/24:1(15Z)); Water

References
PMID 15057822, PMID 22673903

Pathway: De Novo Triacylglycerol Biosynthesis TG(22:1(13Z)/14:1(9Z)/24:1(15Z)) (SMP0172321)